Homo sapiens (cnapy-org/metabolic-pathway-maps): Methionine Metabolism
Organism: Homo sapiens
5 reactions and 11 genes.

1. Adenosylhomocysteinase (AHCi), EC 3.3.1.1
   S-Adenosyl-L-homocysteine + H2O <-> Adenosine + L-Homocysteine  (cytosol)
   Genes: AHCYL1 or AHCY or AHCYL1

2. Cystathionine beta synthase (CYSTS), EC 4.2.1.22
   L-Homocysteine + L-Serine -> L-Cystathionine + H2O  (cytosol)
   Genes: CBS

3. Methionine synthase (METS), EC 2.1.1.13
   5-Methyltetrahydrofolate + L-Homocysteine -> H+ + L-Methionine + 5,6,7,8-Tetrahydrofolate  (cytosol)
   Genes: MTR

4. Methionine adenosyltransferase (METAT), EC 2.5.1.6
   ATP + H2O + L-Methionine -> S-Adenosyl-L-methionine + Phosphate + Diphosphate  (cytosol)
   Genes: (MAT2B and MAT2A) or MAT1A or (MAT2B and MAT2A)

5. DNA (cytosine-5-)-methyltransferase, nucleus (DNAMTn), EC 2.1.1.37
   S-Adenosyl-L-methionine + DNA -> S-Adenosyl-L-homocysteine + DNA 5-methylcytosine + H+  (nucleus)
   Genes: DNMT3A or TRDMT1 or TRDMT1 or DNMT3B or DNMT3A or TRDMT1 or DNMT3A or TRDMT1 or DNMT1 or TRDMT1 or DNMT3B or DNMT3B or DNMT3B or DNMT3A or TRDMT1

Genes: AHCYL1, AHCY, CBS, DNMT3A, TRDMT1, DNMT3B, DNMT1, MAT2B, MAT2A, MAT1A, MTR